De Novo Triacylglycerol Biosynthesis TG(10:0/i-14:0/14:0) (SMP0032122, PW033021)

Organism: Homo sapiens
Category: Metabolite Pathway / Metabolic

Steps
1. NADH + Dihydroxyacetone phosphate + Hydrogen Ion => NAD + Glycerol 3-phosphate; catalyst: Glycerol-3-phosphate dehydrogenase [NAD(+)], cytoplasmic (GPD1)
2. Decanoyl-CoA + Glycerol 3-phosphate => Coenzyme A + LPA(10:0/0:0); catalyst: Glycerol-3-phosphate acyltransferase 1, mitochondrial (GPAM)
3. LPA(10:0/0:0) + Isotetradecanoyl-CoA => Coenzyme A + PA(10:0/i-14:0); catalyst: 1-acyl-sn-glycerol-3-phosphate acyltransferase alpha (AGPAT1)
4. Water + PA(10:0/i-14:0) => DG(10:0/i-14:0/0:0) + Phosphate; catalyst: Phosphatidate phosphatase LPIN1 (LPIN1)
5. DG(10:0/i-14:0/0:0) + Tetradecanoyl-CoA => Coenzyme A + TG(10:0/i-14:0/14:0); catalyst: Diacylglycerol O-acyltransferase 1 (DGAT1)

Linked pathways
Glycolysis via Dihydroxyacetone phosphate

Proteins
Glycerol-3-phosphate acyltransferase 1, mitochondrial (GPAM, Q9HCL2); Glycerol-3-phosphate dehydrogenase [NAD(+)], cytoplasmic (GPD1, P21695); 1-acyl-sn-glycerol-3-phosphate acyltransferase alpha (AGPAT1, Q99943); Diacylglycerol O-acyltransferase 1 (DGAT1, O75907); Phosphatidate phosphatase LPIN1 (LPIN1, Q14693)

Metabolites
Coenzyme A; DG(10:0/i-14:0/0:0); Decanoyl-CoA; Dihydroxyacetone phosphate; Glycerol 3-phosphate; Hydrogen Ion; Isotetradecanoyl-CoA; LPA(10:0/0:0); NAD; NADH; PA(10:0/i-14:0); Phosphate; TG(10:0/i-14:0/14:0); Tetradecanoyl-CoA; Water

Summary
A triglyceride (TG, triacylglycerol, TAG, or triacylglyceride) is an ester derived from glycerol and three fatty acids. Triglycerides are the main constituents of body fat in humans and other animals, as well as vegetable fat. They are also present in the blood to enable the bidirectional transference of adipose fat and blood glucose from the liver, and are a major component of human skin oils. (Wikipedia) De novo biosynthesis of triglycerides is also known as the phosphatidic acid pathway, and it is mainly associated with the liver and adipose tissue. All membrane-localized enzymes are coloured dark green in the image. First, dihydroxyacetone phosphate (or glycerone phosphate) from glycolysis is used by the cytosolic enzyme glycerol-3-phosphate dehydrogenase [NAD(+)] to synthesize sn-glycerol 3-phosphate. Second, the mitochondrial outer membrane enzyme glycerol-3-phosphate acyltransferase esterifies an acyl-group to the sn-1 position of sn-glycerol 3-phosphate to form 1-acyl-sn-glycerol 3-phosphate (lysophosphatidic acid or LPA). The next three steps are localized to the endoplasmic reticulum membrane. The enzyme 1-acyl-sn-glycerol-3-phosphate acyltransferase converts LPA into phosphatidic acid (1,2-diacyl-sn-glycerol 3-phosphate) by esterifying an acyl-group to the sn-2 position of the glycerol backbone. Next, magnesium-dependent phosphatidate phosphatase catalyzes the conversion of phosphatidic acid into diacylglycerol. Last, the enzyme diacylglycerol O-acyltransferase synthesizes triacylglycerol from diacylglycerol and a fatty acyl-CoA.

References
PMID 18238778, PMID 21873652, PMID 16214399, PMID 8944226, PMID 24549054, PMID 7772607, PMID 14702039, PMID 17974005